Propanoate metabolism in Staphylococcus aureus B40950
Subsystem of AGORA2 Staphylococcus aureus B40950, a genome-scale metabolic model of Staphylococcus aureus B40950, version 2.01. It holds 5 reactions and 7 genes.

- Acetoacetate + ATP + CoA → Acetoacetyl-CoA + AMP + Diphosphate in the cytosol. Acetoacetyl Coenzyme A:Acetate Coa-Transferase (EC 6.2.1.16), encoded by unknown gene and (U1I_RS06500 or U1I_RS04610 or U1I_RS04880).
- 2-Oxobutanoate + CoA → Formate + Propanoyl-CoA in the cytosol. 2-Oxobutanoate formate lyase (EC 2.3.1.54), encoded by U1I_RS04840.
- phosphate + Propanoyl-CoA → CoA + Propanoyl phosphate in the cytosol. Phosphate acetyltransferase (EC 2.3.1.8), encoded by U1I_RS06565.
- ADP + Propanoyl phosphate ⇌ ATP + Propionate in the cytosol. Propionate kinase (EC 2.7.2.1), encoded by U1I_RS11960.
- ATP + CoA + Propionate → ADP + phosphate + Propanoyl-CoA in the cytosol. Acetate Coenzyme A Ligase (ADP-Forming) (EC 6.2.1.13), encoded by unknown gene and U1I_RS12070.

Genes: U1I_RS06500, U1I_RS04610, U1I_RS04880, U1I_RS12070, U1I_RS04840, U1I_RS11960, U1I_RS06565